AGORA2 Bacillus cereus VD142: O-glycan degradation
Organism: Bacillus cereus VD142
5 reactions and 3 genes.

1. GD1b synthase (GD1BS)
   CMP-N-acetyl-beta-neuraminate(2-) + ganglioside GM1 ⇌ CMP + GD1b + H+  (cytosol)
   Genes: IC3_RS13345

2. GD2 synthase (GD2S)
   N-Acetyl-D-galactosaminyl-1,4-beta-N-acetylneuraminyl-2,3-alpha-D- galactosyl-1,4-beta-D-glucosylceramide + CMP-N-acetyl-beta-neuraminate(2-) ⇌ CMP + GD2 + H+  (cytosol)
   Genes: IC3_RS13345

3. GQ1 synthase (GQ1S)
   CMP-N-acetyl-beta-neuraminate(2-) + GT1a ⇌ CMP + GQ1 + H+  (cytosol)
   Genes: IC3_RS13345

4. GT1b synthase (GT1BS)
   CMP-N-acetyl-beta-neuraminate(2-) + N-acetylneuraminosyl-D-galactosyl-N-acetyl-D-galactosaminyl-(N-acetylneuraminosyl)-D-galactosyl-D-glucosylceramide dianion ⇌ CMP + GT1b + H+  (cytosol)
   Genes: IC3_RS13345

5. Sialidase, Cytosol (Neu2) (NEU23)
   GT1b + H2O → N-acetylneuraminate + GD1b  (cytosol)
   Genes: IC3_RS10955 or IC3_RS17750
   MetaNetX MNXR85310